L-valine degradation I in an organism or community that the file does not name
Subsystem of Soybean_GSMM (LucianaMartins26/DielModels), a genome-scale metabolic model of an organism or community that the file does not name. It holds 7 reactions and 15 genes.
The model file names no subsystems; reactions are grouped by the subsystem or pathway that their identifiers have in BiGG, VMH, KEGG or MetaCyc, so a group may be only a fragment of its pathway.

- 3-methyl-2-oxobutanoate + CoA + NAD+ => CO2 + isobutanoyl-CoA + NADH in the mitochondrion. 3-Methyl-2-oxobutanoate:NAD+ oxidoreductase, encoded by GN7V-45148 or GN7V-60634 or GN7V-54381 or GN7V-47835 or GN7V-59495 or GN7V-53108.
- FAD + isobutanoyl-CoA + H+ => FADH2 + methylacrylyl-CoA in the mitochondrion. isobutyryl-CoA dehydrogenase, no gene assigned.
- methylacrylyl-CoA + H2O => (S)-3-hydroxy-isobutanoyl-CoA in the mitochondrion. Methylacrylyl-CoA hydratase, no gene assigned.
- (S)-3-hydroxy-isobutanoyl-CoA + H2O => CoA + (S)-3-hydroxy-isobutanoate + H+ in the mitochondrion. 3-hydroxyisobutyryl-CoA hydrolase, encoded by GN7V-64460 or GN7V-56036 or GN7V-61172 or GN7V-42927 or GN7V-60892 or GN7V-41486 or GN7V-46899.
- (S)-3-hydroxy-isobutanoate + NAD+ => (S)-methylmalonate-semialdehyde + NADH + H+ in the mitochondrion. 3-HYDROXYISOBUTYRATE-DEHYDROGENASE-RXN, encoded by GN7V-49274 or GN7V-56370.
- (S)-methylmalonate-semialdehyde + CoA + NAD+ + H2O => hydrogen carbonate + NADH + propanoyl-CoA + H+ in the mitochondrion. RXN-11213, no gene assigned.
- 2-oxoglutarate + (S)-3-amino-2-methylpropanoate <=> (S)-methylmalonate-semialdehyde + L-glutamate in the cytosol. L-3-Amino-isobutanoate:2-oxoglutarate aminotransferase, no gene assigned.